One subsystem of KBase model GCF_000218545.1, a genome-scale metabolic model of Cellulomonas gilvus ATCC 13127: 3 reactions and 1 gene.
The model file names no subsystems; reactions are grouped by the subsystem or pathway that their identifiers have in BiGG, VMH, KEGG or MetaCyc, so a group may be only a fragment of its pathway.

1. Geranylgeranyl-diphosphate:geranylgeranyl-diphosphate geranylgeranyltransferase, EC 2.5.1.32, 2.5.1.99
   2 Geranylgeranyl diphosphate -> PPi + H+ + Prephytoene diphosphate  (cytosol)
   Genes: CELGI_RS07655

2. prephytoene diphosphate:geranylgeranyl-diphosphate geranylgeranyltransferase, EC 2.5.1.32
   Prephytoene diphosphate -> PPi + H+ + 15-cis-Phytoene  (cytosol)
   Genes: CELGI_RS07655

3. prephytoene diphosphate:geranylgeranyl-diphosphate geranylgeranyltransferase, EC 2.5.1.32
   Prephytoene diphosphate -> PPi + H+ + Phytoene  (cytosol)
   Genes: CELGI_RS07655

Subsystem: Carotenoid biosynthesis